Propanoate metabolism in Borreliella mayonii
Subsystem of 1674146.69 (emmamglass/ProbioticsAndWomensHealth), a genome-scale metabolic model of Borreliella mayonii. It holds 4 reactions and 4 genes.
The model file names no subsystems; reactions are grouped by the subsystem or pathway that their identifiers have in BiGG, VMH, KEGG or MetaCyc, so a group may be only a fragment of its pathway.
The model names genes by KEGG entries, such as bmay:A7X70_03125. These are probably homologs, not this organism's own genes.

- Propionate + ATP <=> Propionyl phosphate + ADP in the cytosol. ATP:propanoate phosphotransferase (EC 2.7.2.1, 2.7.2.15), encoded by bmay:A7X70_03125.
- Propionyl-CoA + Phosphate <=> CoA + Propionyl phosphate in the cytosol. PTAALT-RXN (EC 2.3.1.-, 2.3.1.222, 2.3.1.8), encoded by bmay:A7X70_02940.
- 2-Hydroxybutyrate + NAD <=> 2-Oxobutyrate + NADH + H+ in the cytosol. 2-Hydroxybutyrate:NAD+ oxidoreductase (EC 1.1.1.27), encoded by bmay:A7X70_00430.
- Glycerone-phosphate => 2-Oxopropanal + Phosphate in the cytosol. Glycerone-Phosphate Phosphate-Lyase (Methylglyoxal-Forming) (EC 4.2.3.3), encoded by bmay:A7X70_01785.